Microbial metabolism in diverse environments - Paenisporosarcina antarctica (part 1 of 2)
KEGG pathway panc01120
Organism: Paenisporosarcina antarctica (Prokaryotes > Bacteria > Bacilli > Paenisporosarcina)
The steps and any description are KEGG's general ones. This genome's genes are matched to them by orthology.
Class: Pathway map

Pentose phosphate pathway, non-oxidative phase, fructose-6P => ribose-5P (module M00007, complete in this genome):
1) D-Fructose 6-phosphate + D-Glyceraldehyde 3-phosphate <=> D-Erythrose 4-phosphate + D-Xylulose 5-phosphate (R01067, EC 2.2.1.1). Catalysed by transketolase: tkt (E2636_09730), E2636_16510, E2636_16515.
2) D-Erythrose 4-phosphate + D-Fructose 6-phosphate <=> Sedoheptulose 7-phosphate + D-Glyceraldehyde 3-phosphate. Sedoheptulose 7-phosphate + D-Glyceraldehyde 3-phosphate <=> D-Erythrose 4-phosphate + D-Fructose 6-phosphate (R08575, EC 2.2.1.2). Catalysed by transaldolase: fsa (E2636_13560).
3) Sedoheptulose 7-phosphate + D-Glyceraldehyde 3-phosphate <=> D-Ribose 5-phosphate + D-Xylulose 5-phosphate (R01641, EC 2.2.1.1). Catalysed by transketolase: tkt, E2636_16510, E2636_16515.
4) D-Xylulose 5-phosphate <=> D-Ribulose 5-phosphate. D-Ribulose 5-phosphate <=> D-Xylulose 5-phosphate (R01529, EC 5.1.3.1). Catalysed by ribulose-phosphate 3-epimerase: E2636_10290.
5) D-Ribulose 5-phosphate <=> D-Ribose 5-phosphate. D-Ribose 5-phosphate <=> D-Ribulose 5-phosphate (R01056, EC 5.3.1.6). Catalysed by ribose 5-phosphate isomerase A: rpiA (E2636_15600); ribose 5-phosphate isomerase B: rpiB (E2636_13495).

Formaldehyde assimilation, ribulose monophosphate pathway (module M00345, complete in this genome):
1) D-Ribulose 5-phosphate + Formaldehyde <=> D-arabino-Hex-3-ulose 6-phosphate (R05338, EC 4.1.2.43). Catalysed by 3-hexulose-6-phosphate synthase: E2636_12245.
2) D-arabino-Hex-3-ulose 6-phosphate <=> D-Fructose 6-phosphate (R05339, EC 5.3.1.27). Catalysed by 6-phospho-3-hexuloisomerase: hxlB (E2636_12240).
3) D-Fructose 6-phosphate <=> D-Fructose 1,6-bisphosphate. ATP + D-Fructose 6-phosphate <=> ADP + D-Fructose 1,6-bisphosphate (R00756, EC 2.7.1.11). Catalysed by 6-phosphofructokinase 1: pfkA (E2636_05865).
4) D-Fructose 1,6-bisphosphate <=> D-Glyceraldehyde 3-phosphate. D-Fructose 1,6-bisphosphate <=> Glycerone phosphate + D-Glyceraldehyde 3-phosphate (R01068, EC 4.1.2.13). Catalysed by fructose-bisphosphate aldolase, class I: E2636_02840; fructose-bisphosphate aldolase, class II: E2636_13565.

Phosphate acetyltransferase-acetate kinase pathway, acetyl-CoA => acetate (module M00579, complete in this genome):
1) Acetyl-CoA <=> Acetyl phosphate. Acetyl-CoA + Orthophosphate <=> CoA + Acetyl phosphate (R00230, EC 2.3.1.8). Catalysed by phosphate acetyltransferase: pta (E2636_13780); putative phosphotransacetylase: pduL (E2636_15965).
2) Acetyl phosphate <=> Acetate. ATP + Acetate <=> ADP + Acetyl phosphate (R00315, EC 2.7.2.1). Catalysed by acetate kinase: E2636_05800.

Reductive pentose phosphate cycle (Calvin cycle) (module M00165, partly present):
1) CO2 + D-Ribulose 1,5-bisphosphate <=> 3-Phospho-D-glycerate. Reaction R00024. No gene is listed for this step.
2) 3-Phospho-D-glycerate <=> 3-Phospho-D-glyceroyl phosphate. ATP + 3-Phospho-D-glycerate <=> ADP + 3-Phospho-D-glyceroyl phosphate (R01512, EC 2.7.2.3). Catalysed by phosphoglycerate kinase: E2636_04855.
3) 3-Phospho-D-glyceroyl phosphate <=> D-Glyceraldehyde 3-phosphate. D-Glyceraldehyde 3-phosphate + Orthophosphate + NAD+ <=> 3-Phospho-D-glyceroyl phosphate + NADH + H+ (R01061, EC 1.2.1.12, 1.2.1.59). Catalysed by glyceraldehyde 3-phosphate dehydrogenase (phosphorylating): gap (E2636_04850); glyceraldehyde-3-phosphate dehydrogenase (NAD(P)+) (phosphorylating): E2636_05945. Alternatively: D-Glyceraldehyde 3-phosphate + Orthophosphate + NADP+ <=> 3-Phospho-D-glyceroyl phosphate + NADPH + H+ (R01063, EC 1.2.1.59). Catalysed by glyceraldehyde-3-phosphate dehydrogenase (NAD(P)+) (phosphorylating): E2636_05945.
4) D-Glyceraldehyde 3-phosphate <=> Glycerone phosphate (R01015, EC 5.3.1.1). Catalysed by triosephosphate isomerase (TIM): E2636_04860.
5) D-Glyceraldehyde 3-phosphate + Glycerone phosphate <=> D-Fructose 1,6-bisphosphate. Reaction R01068 (E2636_02840, E2636_13565), as in step 4 of module M00345.
6) D-Fructose 1,6-bisphosphate <=> D-Fructose 6-phosphate. D-Fructose 1,6-bisphosphate + H2O <=> D-Fructose 6-phosphate + Orthophosphate (R00762, EC 3.1.3.11). Catalysed by fructose-1,6-bisphosphatase II: glpX (E2636_13550); fructose-1,6-bisphosphatase III: E2636_01240.
7) D-Fructose 6-phosphate + D-Glyceraldehyde 3-phosphate <=> D-Erythrose 4-phosphate + D-Xylulose 5-phosphate. Reaction R01067 (tkt, E2636_16510, E2636_16515), as in step 1 of module M00007.
8) D-Erythrose 4-phosphate + Glycerone phosphate <=> Sedoheptulose 1,7-bisphosphate. Sedoheptulose 1,7-bisphosphate <=> Glycerone phosphate + D-Erythrose 4-phosphate (R01829, EC 4.1.2.13). Catalysed by fructose-bisphosphate aldolase, class I: E2636_02840; fructose-bisphosphate aldolase, class II: E2636_13565.
9) From the product of step 7: D-Erythrose 4-phosphate + D-Fructose 6-phosphate <=> Sedoheptulose 7-phosphate + D-Glyceraldehyde 3-phosphate. Reaction R08575 (fsa), as in step 2 of module M00007.
10) From the product of step 8: Sedoheptulose 1,7-bisphosphate <=> Sedoheptulose 7-phosphate. Reaction R01845. No gene is listed for this step.
11) Sedoheptulose 7-phosphate + D-Glyceraldehyde 3-phosphate <=> D-Ribose 5-phosphate + D-Xylulose 5-phosphate. Reaction R01641 (tkt, E2636_16510, E2636_16515), as in step 3 of module M00007.
12) D-Ribose 5-phosphate <=> D-Ribulose 5-phosphate. Reaction R01056 (rpiA, rpiB), as in step 5 of module M00007.
13) From the product of step 11: D-Xylulose 5-phosphate <=> D-Ribulose 5-phosphate. Reaction R01529 (E2636_10290), as in step 4 of module M00007.
14) D-Ribulose 5-phosphate <=> D-Ribulose 1,5-bisphosphate. Reaction R01523. No gene is listed for this step.

Pentose phosphate pathway (Pentose phosphate cycle) (module M00004, partly present):
1) beta-D-Glucose 6-phosphate <=> D-Glucono-1,5-lactone 6-phosphate. Reaction R02736 or R10907. No gene is listed for this step.
2) D-Glucono-1,5-lactone 6-phosphate <=> 6-Phospho-D-gluconate. Reaction R02035. No gene is listed for this step.
3) 6-Phospho-D-gluconate <=> D-Ribulose 5-phosphate. 6-Phospho-D-gluconate + NADP+ <=> D-Ribulose 5-phosphate + CO2 + NADPH + H+ (R01528, EC 1.1.1.44). Catalysed by 6-phosphogluconate dehydrogenase: gnd (E2636_02460), gnd (E2636_15650). Alternatively: 6-Phospho-D-gluconate + NAD+ <=> D-Ribulose 5-phosphate + CO2 + NADH + H+ (R10221, EC 1.1.1.343). Catalysed by 6-phosphogluconate dehydrogenase: gnd.
4) D-Ribulose 5-phosphate <=> D-Xylulose 5-phosphate. Reaction R01529 (E2636_10290), as in step 4 of module M00007.
5) From the product of step 3: D-Ribulose 5-phosphate <=> D-Ribose 5-phosphate. Reaction R01056 (rpiA, rpiB), as in step 5 of module M00007.
6) D-Ribose 5-phosphate + D-Xylulose 5-phosphate <=> Sedoheptulose 7-phosphate + D-Glyceraldehyde 3-phosphate. Reaction R01641 (tkt, E2636_16510, E2636_16515), as in step 3 of module M00007.
7) Sedoheptulose 7-phosphate + D-Glyceraldehyde 3-phosphate <=> D-Erythrose 4-phosphate + D-Fructose 6-phosphate. Reaction R08575 (fsa), as in step 2 of module M00007.
8) D-Erythrose 4-phosphate + D-Xylulose 5-phosphate <=> D-Fructose 6-phosphate + D-Glyceraldehyde 3-phosphate. Reaction R01067 (tkt, E2636_16510, E2636_16515), as in step 1 of module M00007.
9) D-Fructose 6-phosphate <=> alpha-D-Glucose 6-phosphate. alpha-D-Glucose 6-phosphate <=> D-Fructose 6-phosphate (R13199, EC 5.3.1.9). Catalysed by glucose-6-phosphate isomerase: E2636_11970.
10) alpha-D-Glucose 6-phosphate <=> beta-D-Glucose 6-phosphate (R02739, EC 5.3.1.9). Catalysed by glucose-6-phosphate isomerase: E2636_11970.

Reductive citrate cycle (Arnon-Buchanan cycle) (module M00173, partly present):
1) Acetyl-CoA <=> Pyruvate. Reaction R01196 or R10866. No gene is listed for this step.
2) Pyruvate <=> Phosphoenolpyruvate. Reaction R00199 or R00206. No gene is listed for this step.
3) Phosphoenolpyruvate <=> Oxaloacetate. Reaction R00345. No gene is listed for this step.
  Alternative to steps 2-3: Pyruvate <=> Oxaloacetate. ATP + Pyruvate + HCO3- <=> ADP + Orthophosphate + Oxaloacetate (R00344, EC 6.4.1.1). Catalysed by pyruvate carboxylase: pyc (E2636_10705).
4) Oxaloacetate <=> (S)-Malate. (S)-Malate + NAD+ <=> Oxaloacetate + NADH + H+ (R00342, EC 1.1.1.37). Catalysed by malate dehydrogenase: mdh (E2636_05895), mdh (E2636_15950).
5) (S)-Malate <=> Fumarate. (S)-Malate <=> Fumarate + H2O (R01082, EC 4.2.1.2). Catalysed by fumarate hydratase, class I: E2636_03975; fumarate hydratase, class II: fumC (E2636_14890).
6) Fumarate <=> Succinate. Quinone + Succinate <=> Hydroquinone + Fumarate (R02164, EC 1.3.5.1). Catalysed by succinate dehydrogenase flavoprotein subunit: sdhA (E2636_06155); succinate dehydrogenase iron-sulfur subunit: sdhB (E2636_06160); succinate dehydrogenase cytochrome b subunit: E2636_06150.
7) Succinate <=> Succinyl-CoA. ATP + Succinate + CoA <=> ADP + Orthophosphate + Succinyl-CoA (R00405, EC 6.2.1.5). Catalysed by succinyl-CoA synthetase alpha subunit: sucD (E2636_10150); succinyl-CoA synthetase beta subunit: sucC (E2636_10155).
8) Succinyl-CoA <=> 2-Oxoglutarate. Reaction R01197. No gene is listed for this step.
9) 2-Oxoglutarate <=> Isocitrate. Isocitrate + NADP+ <=> 2-Oxoglutarate + CO2 + NADPH + H+ (R00267, EC 1.1.1.42). Catalysed by isocitrate dehydrogenase: E2636_05890.
10) Isocitrate <=> cis-Aconitate. Isocitrate <=> cis-Aconitate + H2O (R01900, EC 4.2.1.3). Catalysed by aconitate hydratase: acnA (E2636_07870), acnA (E2636_16915), E2636_17155.
11) cis-Aconitate <=> Citrate. Citrate <=> cis-Aconitate + H2O (R01325, EC 4.2.1.3). Catalysed by aconitate hydratase: acnA, E2636_17155.
12) Citrate <=> (3S)-Citryl-CoA. Reaction R01322. No gene is listed for this step.
13) (3S)-Citryl-CoA <=> Oxaloacetate + Acetyl-CoA. Reaction R00354. No gene is listed for this step.

Phenylacetate degradation, phenylaxetate => acetyl-CoA/succinyl-CoA (module M00878, partly present):
1) Phenylacetic acid <=> Phenylacetyl-CoA. ATP + Phenylacetic acid + CoA <=> AMP + Diphosphate + Phenylacetyl-CoA (R02539, EC 6.2.1.30). Catalysed by phenylacetate-CoA ligase: E2636_08320.
2) Phenylacetyl-CoA <=> 2-(1,2-Epoxy-1,2-dihydrophenyl)acetyl-CoA. Phenylacetyl-CoA + Oxygen + NADPH + H+ <=> 2-(1,2-Epoxy-1,2-dihydrophenyl)acetyl-CoA + H2O + NADP+ (R09838, EC 1.14.13.149). Catalysed by ring-1,2-phenylacetyl-CoA epoxidase subunit PaaA: paaG (E2636_08275); ring-1,2-phenylacetyl-CoA epoxidase subunit PaaB: paaH (E2636_08270); ring-1,2-phenylacetyl-CoA epoxidase subunit PaaC: paaI (E2636_08265); ring-1,2-phenylacetyl-CoA epoxidase subunit PaaD: paaJ (E2636_08260).
3) 2-(1,2-Epoxy-1,2-dihydrophenyl)acetyl-CoA <=> 2-Oxepin-2(3H)-ylideneacetyl-CoA (R09837, EC 5.3.3.18). Catalysed by 2-(1,2-epoxy-1,2-dihydrophenyl)acetyl-CoA isomerase: E2636_04410, E2636_08245.
4) 2-Oxepin-2(3H)-ylideneacetyl-CoA <=> 3-Oxo-5,6-dehydrosuberyl-CoA semialdehyde. Reaction R09836. No gene is listed for this step.
5) 3-Oxo-5,6-dehydrosuberyl-CoA semialdehyde <=> 3-Oxo-5,6-dehydrosuberyl-CoA. Reaction R09820. No gene is listed for this step.
6) 3-Oxo-5,6-dehydrosuberyl-CoA <=> 5-Carboxy-2-pentenoyl-CoA. 3-Oxo-5,6-dehydrosuberyl-CoA + CoA <=> 5-Carboxy-2-pentenoyl-CoA + Acetyl-CoA (R09839, EC 2.3.1.223). Catalysed by 2-(1,2-epoxy-1,2-dihydrophenyl)acetyl-CoA isomerase: E2636_04410, E2636_08245.
7) 5-Carboxy-2-pentenoyl-CoA <=> (3S)-3-Hydroxyadipyl-CoA. 5-Carboxy-2-pentenoyl-CoA + H2O <=> (3S)-3-Hydroxyadipyl-CoA (R06942, EC 4.2.1.17). Catalysed by enoyl-CoA hydratase: E2636_08250.
8) (3S)-3-Hydroxyadipyl-CoA <=> 3-Oxoadipyl-CoA. (3S)-3-Hydroxyadipyl-CoA + NAD+ <=> 3-Oxoadipyl-CoA + NADH + H+ (R06941, EC 1.1.1.157). Catalysed by 3-hydroxybutyryl-CoA dehydrogenase: E2636_08235, E2636_13615.
9) 3-Oxoadipyl-CoA <=> Succinyl-CoA. Succinyl-CoA + Acetyl-CoA <=> CoA + 3-Oxoadipyl-CoA (R00829, EC 2.3.1.16). Catalysed by acetyl-CoA acyltransferase: E2636_04975, E2636_14240.

Methylcitrate cycle (module M00982, partly present):
1) Oxaloacetate + Propanoyl-CoA <=> 2-Methylcitrate. 2-Methylcitrate + CoA <=> Propanoyl-CoA + Oxaloacetate + H2O (R00931, EC 2.3.3.5). Catalysed by 2-methylcitrate synthase: citZ (E2636_05885).
2) 2-Methylcitrate <=> 2-Methyl-trans-aconitate. Reaction R11263. No gene is listed for this step.
3) 2-Methyl-trans-aconitate <=> (Z)-But-2-ene-1,2,3-tricarboxylate (R11264, EC 5.3.3.-). Catalysed by 2-methylaconitate isomerase: E2636_16920.
4) (Z)-But-2-ene-1,2,3-tricarboxylate <=> (2S,3R)-3-Hydroxybutane-1,2,3-tricarboxylate. (2S,3R)-3-Hydroxybutane-1,2,3-tricarboxylate <=> (Z)-But-2-ene-1,2,3-tricarboxylate + H2O (R04425, EC 4.2.1.99). Catalysed by aconitate hydratase A / 2-methylisocitrate dehydratase: acnA, E2636_17155.
5) (2S,3R)-3-Hydroxybutane-1,2,3-tricarboxylate <=> Succinate. (2S,3R)-3-Hydroxybutane-1,2,3-tricarboxylate <=> Pyruvate + Succinate (R00409, EC 4.1.3.30). Catalysed by isocitrate/methylisocitrate lyase: aceA (E2636_15355); methylisocitrate lyase: prpB (E2636_16925).
6) Succinate <=> Fumarate. Reaction R02164 (sdhA, sdhB, E2636_06150), as in step 6 of module M00173.
7) Fumarate <=> (S)-Malate. Reaction R01082 (E2636_03975, fumC), as in step 5 of module M00173.
8) (S)-Malate <=> Oxaloacetate. Reaction R00342 (mdh), as in step 4 of module M00173. Alternatively: (S)-Malate + Quinone <=> Oxaloacetate + Hydroquinone (R00361, EC 1.1.5.4). Catalysed by malate dehydrogenase (quinone): E2636_17815.

Semi-phosphorylative Entner-Doudoroff pathway, gluconate => glycerate-3P (module M00308, partly present):
1) D-Gluconic acid <=> 2-Dehydro-3-deoxy-D-gluconate. Reaction R01538. No gene is listed for this step.
2) 2-Dehydro-3-deoxy-D-gluconate <=> 2-Dehydro-3-deoxy-6-phospho-D-gluconate. ATP + 2-Dehydro-3-deoxy-D-gluconate <=> ADP + 2-Dehydro-3-deoxy-6-phospho-D-gluconate (R01541, EC 2.7.1.45). Catalysed by 2-dehydro-3-deoxygluconokinase: E2636_12215, E2636_15630, E2636_16340.
3) 2-Dehydro-3-deoxy-6-phospho-D-gluconate <=> D-Glyceraldehyde 3-phosphate + Pyruvate (R05605, EC 4.1.2.14). Catalysed by 2-dehydro-3-deoxyphosphogluconate aldolase / (4S)-4-hydroxy-2-oxoglutarate aldolase: E2636_12210, eda (E2636_15625), E2636_16335.
4) D-Glyceraldehyde 3-phosphate <=> 3-Phospho-D-glyceroyl phosphate. Reaction R01061 (gap, E2636_05945), as in step 3 of module M00165. Alternatively: Reaction R01063 (E2636_05945), as in step 3 of module M00165.
5) 3-Phospho-D-glyceroyl phosphate <=> 3-Phospho-D-glycerate. Reaction R01512 (E2636_04855), as in step 2 of module M00165.

Homoprotocatechuate degradation, homoprotocatechuate => 2-oxohept-3-enedioate (module M00533, partly present):
1) 3,4-Dihydroxyphenylacetate <=> 2-Hydroxy-5-carboxymethylmuconate semialdehyde. Reaction R03303. No gene is listed for this step.
2) 2-Hydroxy-5-carboxymethylmuconate semialdehyde <=> 5-Carboxymethyl-2-hydroxymuconate. 2-Hydroxy-5-carboxymethylmuconate semialdehyde + NAD+ + H2O <=> 5-Carboxymethyl-2-hydroxymuconate + NADH + H+ (R04418, EC 1.2.1.60). Catalysed by 5-carboxymethyl-2-hydroxymuconic-semialdehyde dehydrogenase: hpaE (E2636_17245).
3) 5-Carboxymethyl-2-hydroxymuconate <=> 5-Carboxy-2-oxohept-3-enedioate (R04379, EC 5.3.3.10). Catalysed by 5-carboxymethyl-2-hydroxymuconate isomerase: E2636_17200.
4) 5-Carboxy-2-oxohept-3-enedioate <=> 2-Hydroxyhepta-2,4-dienedioate. 5-Carboxy-2-oxohept-3-enedioate <=> 2-Hydroxyhepta-2,4-dienedioate + CO2 (R04380, EC 4.1.1.68). Catalysed by 5-oxopent-3-ene-1,2,5-tricarboxylate decarboxylase / 2-hydroxyhepta-2,4-diene-1,7-dioate isomerase: E2636_17190, E2636_17195.
5) 2-Hydroxyhepta-2,4-dienedioate <=> 2-Oxohept-3-enedioate. 2-Oxohept-3-enedioate <=> 2-Hydroxyhepta-2,4-dienedioate (R04134, EC 5.3.3.-). Catalysed by 5-oxopent-3-ene-1,2,5-tricarboxylate decarboxylase / 2-hydroxyhepta-2,4-diene-1,7-dioate isomerase: E2636_17190, E2636_17195.

Galacturonate degradation, bacteria, galacturonate => pyruvate + glyceraldehyde-3P (module M00631, partly present):
1) D-Galacturonate <=> D-Tagaturonate (R01983, EC 5.3.1.12). Catalysed by glucuronate isomerase: uxaC (E2636_16355).
2) D-Tagaturonate <=> D-Altronate. Reaction R02555. No gene is listed for this step.
3) D-Altronate <=> 2-Dehydro-3-deoxy-D-gluconate. D-Altronate <=> 2-Dehydro-3-deoxy-D-gluconate + H2O (R01540, EC 4.2.1.7). Catalysed by altronate dehydratase small subunit: E2636_15555; altronate dehydratase large subunit: E2636_15550.
4) 2-Dehydro-3-deoxy-D-gluconate <=> 2-Dehydro-3-deoxy-6-phospho-D-gluconate. Reaction R01541 (E2636_12215, E2636_15630, E2636_16340), as in step 2 of module M00308.
5) 2-Dehydro-3-deoxy-6-phospho-D-gluconate <=> Pyruvate + D-Glyceraldehyde 3-phosphate. Reaction R05605 (E2636_12210, eda, E2636_16335), as in step 3 of module M00308.

Dissimilatory nitrate reduction, nitrate => ammonia (module M00530, partly present):
1) Nitrate <=> Nitrite. Nitrite + Acceptor + H2O <=> Nitrate + Reduced acceptor (R00798, EC 1.7.99.-). Catalysed by nitrate reductase / nitrite oxidoreductase, alpha subunit: E2636_08085; nitrate reductase / nitrite oxidoreductase, beta subunit: narH (E2636_08080); nitrate reductase gamma subunit: narI (E2636_08070). Alternatively: Nitrate + Hydroquinone <=> Nitrite + Quinone + H2O (R09497, EC 1.7.5.1). Catalysed by nitrate reductase / nitrite oxidoreductase, alpha subunit: E2636_08085; nitrate reductase / nitrite oxidoreductase, beta subunit: narH; nitrate reductase gamma subunit: narI.
2) Nitrite <=> Ammonia. Reaction R00787 or R05712. No gene is listed for this step.

Further reactions:
  Acetyl-CoA <=> Malonyl-CoA. ATP + Acetyl-CoA + HCO3- <=> ADP + Orthophosphate + Malonyl-CoA (R00742, EC 6.4.1.2). Catalysed by acetyl-CoA carboxylase, biotin carboxylase subunit: accC (E2636_07255), E2636_10570; acetyl-CoA carboxylase carboxyl transferase subunit alpha: accA (E2636_05860); acetyl-CoA carboxylase carboxyl transferase subunit beta: E2636_05855; acetyl-CoA carboxylase biotin carboxyl carrier protein: accB (E2636_07250), E2636_10565.
  3-Hydroxypropionyl-CoA <=> Propenoyl-CoA. 3-Hydroxypropionyl-CoA <=> Propenoyl-CoA + H2O (R03045, EC 4.2.1.17). Catalysed by enoyl-CoA hydratase: E2636_08250.
  Propanoyl-CoA <=> (S)-Methylmalonyl-CoA. ATP + Propanoyl-CoA + HCO3- <=> ADP + Orthophosphate + (S)-Methylmalonyl-CoA (R01859, EC 6.4.1.3). Catalysed by propionyl-CoA carboxylase beta subunit: E2636_07400.
  (S)-Methylmalonyl-CoA <=> (R)-Methylmalonyl-CoA. (R)-Methylmalonyl-CoA <=> (S)-Methylmalonyl-CoA (R02765, EC 5.1.99.1). Catalysed by methylmalonyl-CoA/ethylmalonyl-CoA epimerase: mce (E2636_07395), E2636_09005.
  (R)-Methylmalonyl-CoA <=> Succinyl-CoA (R00833, EC 5.4.99.2). Catalysed by methylmalonyl-CoA mutase: E2636_07370, scpA (E2636_07375).
  Crotonoyl-CoA <=> (S)-3-Hydroxybutanoyl-CoA. (S)-3-Hydroxybutanoyl-CoA <=> Crotonoyl-CoA + H2O (R03026, EC 4.2.1.17). Catalysed by enoyl-CoA hydratase: E2636_08250; enoyl-CoA hydratase: E2636_06110.
  (S)-3-Hydroxybutanoyl-CoA <=> Acetoacetyl-CoA. (S)-3-Hydroxybutanoyl-CoA + NAD+ <=> Acetoacetyl-CoA + NADH + H+ (R01975, EC 1.1.1.35). Catalysed by 3-hydroxyacyl-CoA dehydrogenase: E2636_04970.
  Acetoacetyl-CoA <=> Acetyl-CoA. 2 Acetyl-CoA <=> CoA + Acetoacetyl-CoA (R00238, EC 2.3.1.16, 2.3.1.9). Catalysed by acetyl-CoA C-acetyltransferase: E2636_00305, E2636_03645, E2636_09705, E2636_13620, E2636_15700; acetyl-CoA acyltransferase: E2636_04975, E2636_14240.
  Catechol <=> 2-Hydroxymuconate semialdehyde. Catechol + Oxygen <=> 2-Hydroxymuconate semialdehyde (R00816, EC 1.13.11.2). Catalysed by catechol 2,3-dioxygenase: E2636_14660.
  2-Hydroxymuconate <=> gamma-Oxalocrotonate (R03966, EC 5.3.2.6). Catalysed by 4-oxalocrotonate tautomerase: E2636_01475, E2636_13745.
  Acetaldehyde <=> Acetyl-CoA. Acetaldehyde + CoA + NAD+ <=> Acetyl-CoA + NADH + H+ (R00228, EC 1.2.1.10). Catalysed by acetaldehyde dehydrogenase (acetylating): E2636_15975.
  4-Methylcatechol <=> 2-Hydroxy-5-methyl-cis,cis-muconic semialdehyde. 4-Methylcatechol + Oxygen <=> 2-Hydroxy-5-methyl-cis,cis-muconic semialdehyde (R05295, EC 1.13.11.2). Catalysed by catechol 2,3-dioxygenase: E2636_14660.
  2-Hydroxy-5-methyl-cis,cis-muconate <=> 2-Oxo-5-methyl-cis-muconate (R05389, EC 5.3.2.6). Catalysed by 4-oxalocrotonate tautomerase: E2636_01475, E2636_13745.
  Acetoacetyl-CoA <=> (R)-3-Hydroxybutanoyl-CoA. (R)-3-Hydroxybutanoyl-CoA + NADP+ <=> Acetoacetyl-CoA + NADPH + H+ (R01977, EC 1.1.1.36). Catalysed by acetoacetyl-CoA reductase: fabG (E2636_08790).
  (R)-3-Hydroxybutanoyl-CoA <=> Crotonoyl-CoA. (R)-3-Hydroxybutanoyl-CoA <=> Crotonoyl-CoA + H2O (R03027, EC 4.2.1.55). Catalysed by 3-hydroxybutyryl-CoA dehydratase: E2636_08810.
  (2S)-Ethylmalonyl-CoA <=> (2R)-Ethylmalonyl-CoA (R09979, EC 5.1.99.1). Catalysed by methylmalonyl-CoA/ethylmalonyl-CoA epimerase: mce, E2636_09005.
  Oxaloacetate + Acetyl-CoA <=> Citrate. Citrate + CoA <=> Acetyl-CoA + H2O + Oxaloacetate (R00351, EC 2.3.3.1, 2.3.3.5). Catalysed by citrate synthase: citZ.
  Isocitrate <=> Oxalosuccinate. Isocitrate + NADP+ <=> Oxalosuccinate + NADPH + H+ (R01899, EC 1.1.1.42). Catalysed by isocitrate dehydrogenase: E2636_05890.
  Oxalosuccinate <=> 2-Oxoglutarate. Oxalosuccinate <=> 2-Oxoglutarate + CO2 (R00268, EC 1.1.1.42). Catalysed by isocitrate dehydrogenase: E2636_05890.
  2-Oxoglutarate <=> L-Glutamate. L-Glutamate + NADP+ + H2O <=> 2-Oxoglutarate + Ammonia + NADPH + H+ (R00248, EC 1.4.1.13, 1.4.1.3). Catalysed by glutamate dehydrogenase (NAD(P)+): E2636_14840; glutamate synthase (NADPH) large chain: gltB (E2636_17115); glutamate synthase (NADPH) small chain: E2636_17110.
  5-Oxopentanoate <=> Glutarate. 5-Oxopentanoate + NAD+ + H2O <=> Glutarate + NADH + H+ (R02401, EC 1.2.1.20). Catalysed by succinate-semialdehyde dehydrogenase / glutarate-semialdehyde dehydrogenase: E2636_09155.
  Glutarate + 2-Oxoglutarate <=> (S)-2-Hydroxyglutarate + Succinate. Glutarate + 2-Oxoglutarate + Oxygen <=> (S)-2-Hydroxyglutarate + Succinate + CO2 (R12216, EC 1.14.11.64). Catalysed by glutarate dioxygenase: csiD (E2636_12560).
  (S)-2-Hydroxyglutarate <=> 2-Oxoglutarate. (S)-2-Hydroxyglutarate + Quinone <=> 2-Oxoglutarate + Hydroquinone (R12217, EC 1.1.5.13). Catalysed by (S)-2-hydroxyglutarate dehydrogenase: lhgO (E2636_12550).
  L-Lysine <=> D-Lysine (R00460, EC 5.1.1.10). Catalysed by amino-acid racemase: E2636_02755.
  Glycine <=> L-Serine. 5,10-Methylenetetrahydrofolate + Glycine + H2O <=> Tetrahydrofolate + L-Serine (R00945, EC 2.1.2.1). Catalysed by glycine hydroxymethyltransferase: E2636_13485.
  Hydroxypyruvate <=> D-Glycerate. D-Glycerate + NAD+ <=> Hydroxypyruvate + NADH + H+ (R01388, EC 1.1.1.26, 1.1.1.81). Catalysed by glyoxylate reductase: E2636_12410; glyoxylate/hydroxypyruvate/2-ketogluconate reductase: E2636_15595.
  D-Glycerate <=> 2-Phospho-D-glycerate. D-Glycerate + ATP <=> 2-Phospho-D-glycerate + ADP (R08572, EC 2.7.1.165). Catalysed by glycerate 2-kinase: E2636_15025.
  2-Phospho-D-glycerate <=> Phosphoenolpyruvate. 2-Phospho-D-glycerate <=> Phosphoenolpyruvate + H2O (R00658, EC 4.2.1.11). Catalysed by enolase 1/2/3: E2636_04870.
  Acetate <=> Acetyl-CoA. ATP + Acetate + CoA <=> AMP + Diphosphate + Acetyl-CoA (R00235, EC 6.2.1.1). Catalysed by acetyl-CoA synthetase: E2636_00310, acsA (E2636_03485), acsA (E2636_05705), E2636_14720.
  Formate + Tetrahydrofolate <=> 10-Formyltetrahydrofolate. Tetrahydrofolate + Formate + ATP <=> ADP + Orthophosphate + 10-Formyltetrahydrofolate (R00943, EC 6.3.4.3). Catalysed by formate--tetrahydrofolate ligase: E2636_01420.
  10-Formyltetrahydrofolate <=> 5,10-Methenyltetrahydrofolate. 5,10-Methenyltetrahydrofolate + H2O <=> 10-Formyltetrahydrofolate + H+ (R01655, EC 3.5.4.9). Catalysed by methylenetetrahydrofolate dehydrogenase (NADP+) / methenyltetrahydrofolate cyclohydrolase: folD (E2636_07270).
  5,10-Methenyltetrahydrofolate <=> 5,10-Methylenetetrahydrofolate. 5,10-Methylenetetrahydrofolate + NADP+ <=> 5,10-Methenyltetrahydrofolate + NADPH (R01220, EC 1.5.1.5). Catalysed by methylenetetrahydrofolate dehydrogenase (NADP+) / methenyltetrahydrofolate cyclohydrolase: folD.
  (2R)-3-Sulfolactate <=> 3-Sulfopyruvate. (2R)-3-Sulfolactate + NAD+ <=> 3-Sulfopyruvate + NADH + H+ (R07136, EC 1.1.1.37). Catalysed by malate dehydrogenase: mdh.
  D-Galactonate <=> 2-Dehydro-3-deoxy-D-galactonate. D-Galactonate <=> 2-Dehydro-3-deoxy-D-galactonate + H2O (R03033, EC 4.2.1.6). Catalysed by galactonate dehydratase: dgoD (E2636_15620).
  L-Aspartate <=> 4-Phospho-L-aspartate. ATP + L-Aspartate <=> ADP + 4-Phospho-L-aspartate (R00480, EC 2.7.2.4). Catalysed by aspartate kinase: E2636_06135, E2636_10645, E2636_15065.
  4-Phospho-L-aspartate <=> L-Aspartate 4-semialdehyde. L-Aspartate 4-semialdehyde + Orthophosphate + NADP+ <=> 4-Phospho-L-aspartate + NADPH + H+ (R02291, EC 1.2.1.11). Catalysed by aspartate-semialdehyde dehydrogenase: E2636_09985.
